# Cardiolipin Biosynthesis CL(12:0/14:1(9Z)/16:1(11Z)/18:0) (PW006658)

Organism: Saccharomyces cerevisiae S288C
Source: YMDB

## Reactions of these enzymes among the pathway's metabolites
1. PA(12:0/14:1(9Z)) + Hydrogen Ion + Cytidine triphosphate => Pyrophosphate + CDP-DG(12:0/14:1(9Z)); enzyme: Phosphatidate cytidylyltransferase (CDS1), Phosphatidate cytidylyltransferase, mitochondrial (TAM41)
2. CDP-DG(12:0/14:1(9Z)) + Glycerol 3-phosphate => PGP(16:0/16:0) + Hydrogen Ion + Cytidine monophosphate; enzyme: CDP-diacylglycerol--glycerol-3-phosphate 3-phosphatidyltransferase (PGS1)
3. PGP(16:0/16:0) + water => phosphate + PG(16:0/16:0); enzyme: Phosphatidylglycerophosphatase GEP4, mitochondrial (GEP4)
4. PG(16:0/16:0) + CDP-DG(16:1(11Z)/18:0) => Cytidine monophosphate + Hydrogen Ion + CL(12:0/14:1(9Z)/16:1(11Z)/18:0); enzyme: Cardiolipin synthase (CRD1)
5. CL(12:0/14:1(9Z)/16:1(11Z)/18:0) => 1-MLCL(0:0/16:0/16:0/16:0); enzyme: Cld1p (N1P9W4)
6. 2-MLCL(16:0/16:0/16:0/0:0) => CL(12:0/14:1(9Z)/16:1(11Z)/18:0); enzyme: Taz1p (N1NWI7)

## Proteins
Probable 1-acyl-sn-glycerol-3-phosphate acyltransferase (SLC1, YDL052C, P33333); Glycerol-3-phosphate O-acyltransferase 1 (GPT1, YBL011W, P32784); Glycerol-3-phosphate O-acyltransferase 2 (GPT2, YKR067W, P36148); Lysophospholipid acyltransferase (ALE1, YOR175C, Q08548); CDP-diacylglycerol--glycerol-3-phosphate 3-phosphatidyltransferase (PGS1, YCL004W, P25578); Phosphatidate cytidylyltransferase (CDS1, YBR029C, P38221); Cardiolipin synthase (CRD1, YDL142C, Q07560); Lipase 5 (TGL5, YOR081C, Q12043); Lipase 4 (TGL4, YKR089C, P36165); Phosphatidylglycerophosphatase GEP4, mitochondrial (GEP4, YHR100C, P38812); Taz1p (N1NWI7); Cld1p (N1P9W4); Mitochondrial distribution and morphology protein 35 (MDM35, YKL053C-A, O60200); Mitochondrial distribution and morphology protein 10 (MDM10, YAL010C, P18409); Maintenance of mitochondrial morphology protein 1 (MMM1, YLL006W, P41800); Mitochondrial distribution and morphology protein 34 (MDM34, YGL219C, P53083); Phosphatidate cytidylyltransferase, mitochondrial (TAM41, YGR046W, P53230); Protein UPS1, mitochondrial (UPS1, YLR193C, Q05776); Lysophosphatidic acid:oleoyl-CoA acyltransferase 1 (LOA1, YPR139C, Q06508); Mitochondrial distribution and morphology protein 12 (MDM12, YOL009C, Q92328)

## Metabolites
Coenzyme A; Glycerol 3-phosphate; Pyrophosphate; LPA(16:0/0:0); Cytidine triphosphate; Palmityl-CoA; Dihydroxyacetone phosphate; Cytidine monophosphate; NADPH; NADP; hexadec-2-enoyl-CoA; palmitoyl-CoA; hydron; water; phosphate; PA(16:0/16:1(9Z)); CL(12:0/14:1(9Z)/16:1(11Z)/18:0); 1-MLCL(0:0/16:0/16:0/16:0); 2-MLCL(16:0/16:0/16:0/0:0); CDP-DG(12:0/14:1(9Z)); CDP-DG(16:1(11Z)/18:0); PA(12:0/14:1(9Z)); PGP(16:0/16:0); PG(16:0/16:0); Glycerone phosphate